Nucleotide sugar metabolism in Escherichia coli cloneA i1
Subsystem of AGORA2 Escherichia coli cloneA i1, a genome-scale metabolic model of Escherichia coli cloneA i1, version 2.01. It holds 6 reactions and 18 genes.

reaction | equation | compartment | EC | gene rule | PMID
GTP:alpha-D-glucose-1-phosphate guanylyltransferase | D-Glucose 1-phosphate + GTP + H+ -> GDP-glucose + Diphosphate | cytosol | - | I01_RS16850 or I01_RS07030 or WP_000030755.1 or WP_000011611.1 | -
CDP-3,6-dideoxy-D-glucose 2-epimerase | CDP-3,6-dideoxy-D-glucose <-> CDP-3,6-dideoxy-D-mannose | cytosol | - | I01_RS11715 or I01_RS07020 or I01_RS03075 | -
ADP:glucose-1-phosphate adenylyltransferase | ADP + D-Glucose 1-phosphate + H+ <-> ADP alpha-D-glucoside(2-) + phosphate | cytosol | - | WP_001090357.1 | -
Glucose-1-Phosphate Thymidylyltransferase | dTTP + D-Glucose 1-phosphate + H+ -> dTDP-glucose(2-) + Diphosphate | cytosol | 2.7.7.24 | I01_RS03060 or WP_000857549.1 or I01_RS11700 or I01_RS19195 | -
DTDPglucose 4, 6-Dehydratase | dTDP-glucose(2-) -> dTDP-4-dehydro-6-deoxy-alpha-D-glucose(2-) + H2O | cytosol | 4.2.1.46 | I01_RS03065 or WP_001226621.1 or WP_000699419.1 or I01_RS11690 | -
ATP:D-ribose-5-phosphate 1-phosphotransferase | ATP + alpha-D-Ribose 5-phosphate <-> ADP + H+ + D-Ribose 1,5-bisphosphate | cytosol | - | WP_000068076.1 or I01_RS15385 | -